N-glycan degradation in Escherichia coli KTE98
Subsystem of AGORA2 Escherichia coli KTE98, a genome-scale metabolic model of Escherichia coli KTE98, version 2.01. It holds 8 reactions and 10 genes.

1. CMP-N-acetylneuraminate:alpha-N-acetylneuraminyl-2,3-beta-D-galactoside alpha-2,8-N-acetylneuraminyltransferase (ANANBGANANT)
   CMP-N-acetyl-beta-neuraminate(2-) + alpha-N-acetylneuraminosyl-(2->3)-beta-D-galactosyl-(1->4)-beta-D-glucosylceramide(1-) <=> CMP + GD3 + H+  (cytosol)
   Genes: A1WI_RS01010

2. CMP-N-acetylneuraminate:alpha-N-acetylneuraminyl-2,3-beta-D-galactoside alpha-2,8-N-acetylneuraminyltransferase (ANANGAANT)
   alpha-N-Acetylneuraminyl-2,3-beta-D-galactosyl-R + CMP-N-acetyl-beta-neuraminate(2-) <=> alpha-N-Acetylneuraminyl-2,8-alpha-N-acetylneuraminyl-2,3-beta-D- galactosyl-R + CMP + H+  (cytosol)
   Genes: A1WI_RS01010

3. Acylneuraminyl hydrolase (ANH)
   N-acetylneuraminate + GT1b <=> GQ1 + H2O  (cytosol)
   Genes: WP_000871499.1

4. Acylneuraminyl hydrolase (ANMNLH)
   N-acetylneuraminate + D-galactosyl-N-acylsphingosine + H+ <=> N-Acetylneuraminyl-Galactosylceramide + H2O  (cytosol)
   Genes: WP_000871499.1

5. beta-L-galactose-1-phosphate phosphohydrolase (BGALPPH)
   D-galactopyranose 1-phosphate + H2O <=> L-Galactose + phosphate  (cytosol)
   Genes: WP_001298457.1

6. Dolichyl-beta-D-mannosyl-phosphate dolichylphosphohydrolase (DCLMPDOH)
   Dolichyl phosphate D-mannose, human liver homolog + 10 H2O <=> dolichyl phosphate(2-) + 10 H+ + 10 D-Mannose  (cytosol)
   Genes: WP_001329855.1

7. D-Galactosyl-N-acetyl-D-galactosaminyl-(N-acetylneuraminyl)-D- galactosyl-D-glucosylceramide galactohydrolase (GAGDGGCGH)
   ganglioside GM1 + H2O <=> N-Acetyl-D-galactosaminyl-1,4-beta-N-acetylneuraminyl-2,3-alpha-D- galactosyl-1,4-beta-D-glucosylceramide + D-Galactose  (cytosol)
   Genes: A1WI_RS00270 or A1WI_RS00665 or WP_001031684.1 or WP_016235505.1

8. UDP-alpha-D-galactose:D-galactosyl-(1->4)-beta-D-glucosyl-R 3-beta-galactosyltransferase (GALGGT)
   D-Galactosyl-1,4-beta-D-glucosyl-R + UDP-D-galactose(2-) <=> D-Galactosyl-1,3-beta-D-galactosyl-1,4-beta-D-glucosyl-R + H+ + UDP  (cytosol)
   Genes: A1WI_RS20485 or WP_000139684.1

Genes: A1WI_RS01010, WP_000871499.1, WP_001298457.1, WP_001329855.1, A1WI_RS00270, A1WI_RS00665, WP_001031684.1, WP_016235505.1, A1WI_RS20485, WP_000139684.1